One subsystem of AGORA2 Salmonella enterica subsp enterica serovar Enteritidis str 2010 1237, a genome-scale metabolic model of Salmonella enterica subsp enterica serovar Enteritidis str 2010 1237, version 2.01: 20 reactions and 13 genes.

1. Amylomaltase (maltotriose), EC 2.4.1.25
   Maltose + maltotriose → D-glucose + Maltotetraose  (cytosol)
   Genes: YOU_RS0109280

2. beta-glucosidase (methyl-alpha-D-glucoside), EC 3.2.1.21
   H2O + alpha-Methyl-D-glucoside ⇌ D-glucose + methanol  (cytosol)
   Genes: YOU_RS0119655

3. beta-glucosidase, EC 3.2.1.21
   H2O + beta-Methylglucoside ⇌ D-glucose + methanol  (cytosol)
   Genes: YOU_RS0119655

4. Amylomaltase (maltotetraose), EC 2.4.1.25
   Maltose + Maltotetraose → D-glucose + maltopentaose  (cytosol)
   Genes: YOU_RS0109280

5. Amylomaltase (maltopentaose), EC 2.4.1.25
   Maltose + maltopentaose → D-glucose + Maltohexaose  (cytosol)
   Genes: YOU_RS0109280

6. Amylomaltase (maltohexaose), EC 2.4.1.25
   Maltose + Maltohexaose → D-glucose + maltoheptaose  (cytosol)
   Genes: YOU_RS0109280

7. Maltodextrin phosphorylase (maltoheptaose), EC 2.4.1.1
   maltoheptaose + phosphate ⇌ D-Glucose 1-phosphate + Maltohexaose  (cytosol)
   Genes: YOU_RS0109285

8. Glucose-1-phosphate cytidylyltransferase (EC 2.7.7.33)
   CTP + D-Glucose 1-phosphate + H+ ⇌ CDPglucose + Diphosphate  (cytosol)
   Genes: YOU_RS0113755

9. Maltodextrin phosphorylase (maltopentaose), EC 2.4.1.1
   maltopentaose + phosphate ⇌ D-Glucose 1-phosphate + Maltotetraose  (cytosol)
   Genes: YOU_RS0109285

10. Maltodextrin phosphorylase (maltohexaose), EC 2.4.1.1
   Maltohexaose + phosphate ⇌ D-Glucose 1-phosphate + maltopentaose  (cytosol)
   Genes: YOU_RS0109285

11. 1,4-beta-D-Glucan glucohydrolase, EC 3.2.1.21
   cellobiose + H2O → 2 D-glucose  (cytosol)
   Genes: YOU_RS0119655

12. glycogen synthase (ADPGlc), EC 2.4.1.21
   ADP alpha-D-glucoside(2-) → ADP + Glycogen + H+  (cytosol)
   Genes: YOU_RS0109385

13. glycogen phosphorylase
   Glycogen + phosphate → D-Glucose 1-phosphate  (cytosol)
   Genes: YOU_RS0109285 or YOU_RS0109380

14. Alpha-Glucosidase, EC 3.2.1.20
   H2O + Maltose → 2 D-glucose  (cytosol)
   Genes: YOU_RS0101680

15. maltose-6-phosphate hydrolase, EC 3.2.1.122
   H2O + Maltose 6-phosphate → D-Glucose 6-phosphate + D-glucose  (cytosol)

16. alpha,alpha-trehalose-phosphate synthase (UDP-forming), EC 2.4.1.15
   D-Glucose 6-phosphate + UDPglucose → H+ + alpha,alpha-Trehalose 6-phosphate + UDP  (cytosol)
   Genes: YOU_RS0112850

17. trehalose-6-phosphate hydrolase, EC 3.2.1.93
   H2O + alpha,alpha-Trehalose 6-phosphate → D-Glucose 6-phosphate + D-glucose  (cytosol)
   Genes: YOU_RS0105605

18. trehalose-phosphatase, EC 3.1.3.12
   H2O + alpha,alpha-Trehalose 6-phosphate → phosphate + Trehalose  (cytosol)
   Genes: YOU_RS0112855

19. Alpha, Alpha-Trehalase, EC 3.2.1.28
   H2O + Trehalose → 2 D-glucose  (cytosol)
   Genes: YOU_RS0111980 or YOU_RS0109725

20. maltose O-acetyltransferase, EC 2.3.1.79
   Acetyl-CoA + Maltose ⇌ Acetyl-maltose + CoA  (cytosol)
   Genes: YOU_RS0101325

Genes: YOU_RS0109280, YOU_RS0119655, YOU_RS0113755, YOU_RS0109285, YOU_RS0109380, YOU_RS0109385, YOU_RS0101680, YOU_RS0101325, YOU_RS0105605, YOU_RS0112855, YOU_RS0112850, YOU_RS0111980, YOU_RS0109725

Subsystem: Starch and sucrose metabolism